# Methane metabolism - Agrobacterium vitis VAR03-1
KEGG pathway avf00680
Organism: Agrobacterium vitis VAR03-1 (Prokaryotes > Bacteria > Alphaproteobacteria > Agrobacterium)
The steps and any description are KEGG's general ones. This genome's genes are matched to them by orthology.
Only part of this genome's gene assignments is listed here.
Class: Metabolism > Energy metabolism

[Serine biosynthesis, glycerate-3P => serine (module M00020, complete in this genome)]
1. 3-Phospho-D-glycerate => 3-Phosphonooxypyruvate. 3-Phospho-D-glycerate + NAD+ <=> 3-Phosphonooxypyruvate + NADH + H+ (R01513, EC 1.1.1.95). Catalysed by D-3-phosphoglycerate dehydrogenase / 2-oxoglutarate reductase: serA (RvVAR031_29280), serA (RvVAR031_pl02550).
2. 3-Phosphonooxypyruvate => O-Phospho-L-serine. O-Phospho-L-serine + 2-Oxoglutarate <=> 3-Phosphonooxypyruvate + L-Glutamate (R04173, EC 2.6.1.52). Catalysed by phosphoserine aminotransferase: serC (RvVAR031_29290).
3. O-Phospho-L-serine => L-Serine. O-Phospho-L-serine + H2O <=> L-Serine + Orthophosphate (R00582, EC 3.1.3.3). Catalysed by phosphoserine phosphatase: RvVAR031_23570; phosphoserine / homoserine phosphotransferase: thrH (RvVAR031_11710).

[Further reactions]
- Glycine => L-Serine. 5,10-Methylenetetrahydrofolate + Glycine + H2O <=> Tetrahydrofolate + L-Serine (R00945, EC 2.1.2.1). Catalysed by glycine hydroxymethyltransferase: glyA1 (RvVAR031_15370), RvVAR031_27090.
- D-Glycerate => 2-Phospho-D-glycerate. D-Glycerate + ATP <=> 2-Phospho-D-glycerate + ADP (R08572, EC 2.7.1.165). Catalysed by glycerate 2-kinase: RvVAR031_07590, RvVAR031_pl06570.
- 2-Phospho-D-glycerate <=> Phosphoenolpyruvate. 2-Phospho-D-glycerate <=> Phosphoenolpyruvate + H2O (R00658, EC 4.2.1.11). Catalysed by enolase 1/2/3: eno (RvVAR031_18750).
- Oxaloacetate => (S)-Malate. (S)-Malate + NAD+ <=> Oxaloacetate + NADH + H+ (R00342, EC 1.1.1.37). Catalysed by malate dehydrogenase: mdh (RvVAR031_01560).
- Acetate <=> Acetyl-CoA. ATP + Acetate + CoA <=> AMP + Diphosphate + Acetyl-CoA (R00235, EC 6.2.1.1). Catalysed by acetyl-CoA synthetase: RvVAR031_00480, acsA (RvVAR031_03640).
- (2R)-3-Sulfolactate => 3-Sulfopyruvate. (2R)-3-Sulfolactate + NAD+ <=> 3-Sulfopyruvate + NADH + H+ (R07136, EC 1.1.1.37). Catalysed by malate dehydrogenase: mdh.
- 3-Sulfopyruvate => Sulfoacetaldehyde. 3-Sulfopyruvate <=> Sulfoacetaldehyde + CO2 (R05774, EC 4.1.1.79). Catalysed by sulfopyruvate decarboxylase subunit alpha: RvVAR031_41080.
- Glycerone phosphate <=> D-Fructose 1,6-bisphosphate. D-Fructose 1,6-bisphosphate <=> Glycerone phosphate + D-Glyceraldehyde 3-phosphate (R01068, EC 4.1.2.13). Catalysed by fructose-bisphosphate aldolase, class I: RvVAR031_29750.
- L-Serine => 5,10-Methylenetetrahydromethanopterin. L-Serine + 5,6,7,8-Tetrahydromethanopterin <=> 5,10-Methylenetetrahydromethanopterin + Glycine + H2O (R09099, EC 2.1.2.1). Catalysed by glycine hydroxymethyltransferase: glyA1, RvVAR031_27090.
- 2-Phospho-D-glycerate <=> 3-Phospho-D-glycerate (R01518, EC 5.4.2.11). Catalysed by 2,3-bisphosphoglycerate-dependent phosphoglycerate mutase: gpmA (RvVAR031_05650).
- Formate => CO2. Formate + NAD+ <=> H+ + CO2 + NADH (R00519, EC 1.17.1.9). Catalysed by formate dehydrogenase major subunit: fdhF (RvVAR031_01310); formate dehydrogenase iron-sulfur subunit: nuoF_1 (RvVAR031_01320); formate dehydrogenase subunit delta: RvVAR031_01290; formate dehydrogenase subunit gamma: nuoE (RvVAR031_01330).
- S-(Hydroxymethyl)glutathione => S-Formylglutathione. S-(Hydroxymethyl)glutathione + NAD+ <=> S-Formylglutathione + NADH + H+ (R06983, EC 1.1.1.284). Catalysed by S-(hydroxymethyl)glutathione dehydrogenase / alcohol dehydrogenase: adhC (RvVAR031_21350).
- S-Formylglutathione => Formate. S-Formylglutathione + H2O <=> Formate + Glutathione (R00527, EC 3.1.2.12). Catalysed by S-formylglutathione hydrolase: RvVAR031_21390.
- Methylamine => N-Methyl-L-glutamate. Methylamine + L-Glutamate <=> Ammonia + N-Methyl-L-glutamate (R01586, EC 2.1.1.21). Catalysed by methylamine---glutamate N-methyltransferase subunit A: RvVAR031_33340; methylamine---glutamate N-methyltransferase subunit B: RvVAR031_33350; methylamine---glutamate N-methyltransferase subunit C: glxD (RvVAR031_33360).
- N-Methyl-L-glutamate => Formaldehyde. N-Methyl-L-glutamate + Acceptor + H2O <=> L-Glutamate + Formaldehyde + Reduced acceptor (R00609, EC 1.5.99.5). Catalysed by methylglutamate dehydrogenase subunit A: soxB2 (RvVAR031_33310); methylglutamate dehydrogenase subunit B: soxD (RvVAR031_33300); methylglutamate dehydrogenase subunit C: soxA (RvVAR031_33290); methylglutamate dehydrogenase subunit D: soxG2 (RvVAR031_33280).

[Modules complete in this genome]
- Serine biosynthesis, glycerate-3P => serine (M00020)
